Ubiquinone and other terpenoid-quinone biosynthesis in Blastococcus saxobsidens DD2
Subsystem of KBase model GCF_000284015.1, a genome-scale metabolic model of Blastococcus saxobsidens DD2. It holds 15 reactions and 10 genes.
The model file names no subsystems; reactions are grouped by the subsystem or pathway that their identifiers have in BiGG, VMH, KEGG or MetaCyc, so a group may be only a fragment of its pathway.

1. L-Tyrosine:2-oxoglutarate aminotransferase, EC 2.6.1.1, 2.6.1.5, 2.6.1.57
   2-Oxoglutarate + L-Tyrosine ⇌ L-Glutamate + p-hydroxyphenylpyruvate  (cytosol)
   Genes: (BLASA_RS00255 and BLASA_RS19820) or (BLASA_RS10175 and BLASA_RS19220)

2. 4-Hydroxyphenylpyruvate:oxygen oxidoreductase (hydroxylating,decarboxylating), EC 1.13.11.27
   O2 + p-hydroxyphenylpyruvate ⇌ CO2 + Homogentisate  (cytosol)
   Genes: BLASA_RS14590

3. Chorismate hydroxymutase, EC 5.4.4.2, 5.4.99.6
   Chorismate ⇌ Isochorismate  (cytosol)
   Genes: BLASA_RS20315 or BLASA_RS20315

4. 2-succinyl-5-enolpyruvyl-6-hydroxy-3-cyclohexene-1-carboxylate synthase, EC 2.2.1.9
   2-Oxoglutarate + H+ + Isochorismate → CO2 + 2-Succinyl-5-enolpyruvyl-6-hydroxy-3-cyclohexene-1-carboxylate  (cytosol)
   Genes: BLASA_RS20320

5. 2-succinyl-6-hydroxy-2,4-cyclohexadiene-1-carboxylate synthase, EC 4.2.99.20
   2-Succinyl-5-enolpyruvyl-6-hydroxy-3-cyclohexene-1-carboxylate → Pyruvate + SHCHC  (cytosol)

6. (1R,6R)-6-hydroxy-2-succinylcyclohexa-2,4-diene-1-carboxylate hydrolyase (2-succinylbenzoate-forming), EC 4.2.1.113
   SHCHC → H2O + Succinylbenzoate  (cytosol)
   Genes: BLASA_RS20325

7. O-Succinylbenzoate:CoA ligase (AMP-forming), EC 6.2.1.26
   ATP + CoA + Succinylbenzoate → PPi + AMP + H+ + Succinylbenzoyl-CoA  (cytosol)
   Genes: BLASA_RS20330

8. O-Succinylbenzoyl-CoA 1,4-dihydroxy-2-naphthoate-lyase, EC 4.1.3.36
   Succinylbenzoyl-CoA → CoA + 1-4-Dihydroxy-2-naphthoate  (cytosol)
   Genes: BLASA_RS01365

9. 4-(2-carboxyphenyl)-4-oxobutanoyl-CoA dehydratase (cyclizing), EC 4.1.3.36
   H+ + Succinylbenzoyl-CoA → H2O + 1,4-Dihydroxy-2-naphthoyl-CoA  (cytosol)
   Genes: BLASA_RS01365

10. S-adenosyl-L-methionine:3-(all-trans-octaprenyl)benzene-1,2-diol 2-O-methyltransferase, EC 2.1.1.222
   S-Adenosyl-L-methionine + 2-Octaprenyl-6-hydroxyphenol → S-Adenosyl-homocysteine + H+ + 2-Octaprenyl-6-methoxyphenol  (cytosol)

11. all-trans-octaprenyl-diphosphate:4-hydroxybenzoate 3-octaprenyltransferase, EC 2.5.1.-, 2.5.1.39
   4-Hydroxybenzoate + Farnesylfarnesylgeraniol → PPi + H+ + 3-Octaprenyl-4-hydroxybenzoate  (cytosol)

12. 3-octaprenyl-4-hydroxybenzoate carboxy-lyase, EC 4.1.1.-
   H+ + 3-Octaprenyl-4-hydroxybenzoate → CO2 + 2-Octaprenylphenol  (cytosol)

13. rxn03397_c0, EC 2.1.1.201
   S-Adenosyl-L-methionine + 2-Octaprenyl-6-methoxy-1,4-benzoquinone → S-Adenosyl-homocysteine + H+ + 2-Octaprenyl-3-methyl-6-methoxy-1,4-benzoquinone  (cytosol)

14. 2-Octaprenyl-3-methyl-6-methoxy-1,4-benzoquinone ,NADPH2:oxygen oxidoreductase, EC 1.14.13.-
   NADPH + O2 + H+ + 2-Octaprenyl-3-methyl-6-methoxy-1,4-benzoquinone → H2O + NADP + 2-Octaprenyl-3-methyl-5-hydroxy-6-methoxy-1,4-benzoquinone  (cytosol)

15. 3-demethylubiquinone-9 3-o-methyltransferase, EC 2.1.1.64
   S-Adenosyl-L-methionine + 2-Octaprenyl-3-methyl-5-hydroxy-6-methoxy-1,4-benzoquinone → S-Adenosyl-homocysteine + H+ + Ubiquinone-8  (cytosol)

Genes: BLASA_RS01365, BLASA_RS00255, BLASA_RS19820, BLASA_RS10175, BLASA_RS19220, BLASA_RS14590, BLASA_RS20320, BLASA_RS20330, BLASA_RS20315, BLASA_RS20325